One subsystem of Published model iND750, a genome-scale metabolic model of Saccharomyces cerevisiae S288C: 3 reactions and 5 genes.
The model file names no subsystems; reactions are grouped by the subsystem or pathway that their identifiers have in BiGG, VMH, KEGG or MetaCyc, so a group may be only a fragment of its pathway.

1. glutamine-fructose-6-phosphate transaminase, EC 2.6.1.16
   D-Fructose 6-phosphate + L-Glutamine -> D-Glucosamine 6-phosphate + L-Glutamate  (cytosol)
   Genes: GFA1 [YKL104C] or YMR085W or YMR084W

2. phosphoglucosamine mutase, EC 5.4.2.10
   D-Glucosamine 1-phosphate <-> D-Glucosamine 6-phosphate  (cytosol)
   Genes: PCM1 [YEL058W]

3. myo-inositol 1-phosphatase, EC 3.1.3.25
   H2O + 1D-myo-Inositol 1-phosphate -> myo-Inositol + Phosphate  (cytosol)
   Genes: INM1 [YHR046C]

Genes: GFA1, YMR085W, YMR084W, INM1, PCM1

Subsystem: Cell Envelope Biosynthesis